A KEGG organism pathway
Organism: Peptoniphilus genitalis (Prokaryotes > Bacteria > other Bacillota > Peptoniphilus)
Derived from the reference map by orthology, which does not show that the pathway is active here.
Only part of this genome's gene assignments is listed here.

Reactions:
Acetyl-[acyl-carrier protein] + Malonyl-[acyl-carrier protein] => Acetoacetyl-[acp]. Acetyl-[acyl-carrier protein] + Malonyl-[acyl-carrier protein] <=> Acetoacetyl-[acp] + CO2 + Acyl-carrier protein (R04355, EC 2.3.1.179). Catalysed by 3-oxoacyl-[acyl-carrier-protein] synthase II: fabF (M9426_01045).
Acetoacetyl-[acp] => (3R)-3-Hydroxybutanoyl-[acyl-carrier protein]. (3R)-3-Hydroxybutanoyl-[acyl-carrier protein] + NADP+ <=> Acetoacetyl-[acp] + NADPH + H+ (R04533, EC 1.1.1.100). Catalysed by 3-oxoacyl-[acyl-carrier protein] reductase: fabG (M9426_01050), fabG (M9426_05160).
(3R)-3-Hydroxybutanoyl-[acyl-carrier protein] => But-2-enoyl-[acyl-carrier protein]. (3R)-3-Hydroxybutanoyl-[acyl-carrier protein] <=> But-2-enoyl-[acyl-carrier protein] + H2O (R04428, EC 4.2.1.59). Catalysed by 3-hydroxyacyl-[acyl-carrier-protein] dehydratase: fabZ (M9426_01040).
Butyryl-[acp] + Malonyl-[acyl-carrier protein] => 3-Oxohexanoyl-[acp]. Butyryl-[acp] + Malonyl-[acyl-carrier protein] <=> 3-Oxohexanoyl-[acp] + CO2 + Acyl-carrier protein (R04952, EC 2.3.1.179). Catalysed by 3-oxoacyl-[acyl-carrier-protein] synthase II: fabF.
3-Oxohexanoyl-[acp] => (3R)-3-Hydroxyhexanoyl-[acyl-carrier protein]. (3R)-3-Hydroxyhexanoyl-[acyl-carrier protein] + NADP+ <=> 3-Oxohexanoyl-[acp] + NADPH + H+ (R04953, EC 1.1.1.100). Catalysed by 3-oxoacyl-[acyl-carrier protein] reductase: fabG.
(3R)-3-Hydroxyhexanoyl-[acyl-carrier protein] => trans-Hex-2-enoyl-[acp]. (3R)-3-Hydroxyhexanoyl-[acyl-carrier protein] <=> trans-Hex-2-enoyl-[acp] + H2O (R04954, EC 4.2.1.59). Catalysed by 3-hydroxyacyl-[acyl-carrier-protein] dehydratase: fabZ.
Hexanoyl-[acp] + Malonyl-[acyl-carrier protein] => 3-Oxooctanoyl-[acp]. Hexanoyl-[acp] + Malonyl-[acyl-carrier protein] <=> 3-Oxooctanoyl-[acp] + CO2 + Acyl-carrier protein (R04957, EC 2.3.1.179). Catalysed by 3-oxoacyl-[acyl-carrier-protein] synthase II: fabF.
3-Oxooctanoyl-[acp] => (3R)-3-Hydroxyoctanoyl-[acyl-carrier protein]. (3R)-3-Hydroxyoctanoyl-[acyl-carrier protein] + NADP+ <=> 3-Oxooctanoyl-[acp] + NADPH + H+ (R04536, EC 1.1.1.100). Catalysed by 3-oxoacyl-[acyl-carrier protein] reductase: fabG.
(3R)-3-Hydroxyoctanoyl-[acyl-carrier protein] => trans-Oct-2-enoyl-[acp]. (3R)-3-Hydroxyoctanoyl-[acyl-carrier protein] <=> trans-Oct-2-enoyl-[acp] + H2O (R04537, EC 4.2.1.59). Catalysed by 3-hydroxyacyl-[acyl-carrier-protein] dehydratase: fabZ.
Octanoyl-[acp] + Malonyl-[acyl-carrier protein] => 3-Oxodecanoyl-[acp]. Octanoyl-[acp] + Malonyl-[acyl-carrier protein] <=> 3-Oxodecanoyl-[acp] + CO2 + Acyl-carrier protein (R04960, EC 2.3.1.179). Catalysed by 3-oxoacyl-[acyl-carrier-protein] synthase II: fabF.
3-Oxodecanoyl-[acp] => (3R)-3-Hydroxydecanoyl-[acyl-carrier protein]. (3R)-3-Hydroxydecanoyl-[acyl-carrier protein] + NADP+ <=> 3-Oxodecanoyl-[acp] + NADPH (R04534, EC 1.1.1.100). Catalysed by 3-oxoacyl-[acyl-carrier protein] reductase: fabG.
(3R)-3-Hydroxydecanoyl-[acyl-carrier protein] => trans-Dec-2-enoyl-[acp]. (3R)-3-Hydroxydecanoyl-[acyl-carrier protein] <=> trans-Dec-2-enoyl-[acp] + H2O (R04535, EC 4.2.1.59). Catalysed by 3-hydroxyacyl-[acyl-carrier-protein] dehydratase: fabZ.
Decanoyl-[acp] + Malonyl-[acyl-carrier protein] => 3-Oxododecanoyl-[acp]. Decanoyl-[acp] + Malonyl-[acyl-carrier protein] <=> 3-Oxododecanoyl-[acp] + CO2 + Acyl-carrier protein (R04963, EC 2.3.1.179). Catalysed by 3-oxoacyl-[acyl-carrier-protein] synthase II: fabF.
3-Oxododecanoyl-[acp] => (3R)-3-Hydroxydodecanoyl-[acyl-carrier protein]. (3R)-3-Hydroxydodecanoyl-[acyl-carrier protein] + NADP+ <=> 3-Oxododecanoyl-[acp] + NADPH + H+ (R04964, EC 1.1.1.100). Catalysed by 3-oxoacyl-[acyl-carrier protein] reductase: fabG.
(3R)-3-Hydroxydodecanoyl-[acyl-carrier protein] => trans-Dodec-2-enoyl-[acp]. (3R)-3-Hydroxydodecanoyl-[acyl-carrier protein] <=> trans-Dodec-2-enoyl-[acp] + H2O (R04965, EC 4.2.1.59). Catalysed by 3-hydroxyacyl-[acyl-carrier-protein] dehydratase: fabZ.
Dodecanoyl-[acyl-carrier protein] + Malonyl-[acyl-carrier protein] => 3-Oxotetradecanoyl-[acp]. Dodecanoyl-[acyl-carrier protein] + Malonyl-[acyl-carrier protein] <=> 3-Oxotetradecanoyl-[acp] + CO2 + Acyl-carrier protein (R04726, EC 2.3.1.179). Catalysed by 3-oxoacyl-[acyl-carrier-protein] synthase II: fabF.
3-Oxotetradecanoyl-[acp] => (3R)-3-Hydroxytetradecanoyl-[acyl-carrier protein]. (3R)-3-Hydroxytetradecanoyl-[acyl-carrier protein] + NADP+ <=> 3-Oxotetradecanoyl-[acp] + NADPH + H+ (R04566, EC 1.1.1.100). Catalysed by 3-oxoacyl-[acyl-carrier protein] reductase: fabG.
(3R)-3-Hydroxytetradecanoyl-[acyl-carrier protein] => trans-Tetradec-2-enoyl-[acp]. (3R)-3-Hydroxytetradecanoyl-[acyl-carrier protein] <=> trans-Tetradec-2-enoyl-[acp] + H2O (R04568, EC 4.2.1.59). Catalysed by 3-hydroxyacyl-[acyl-carrier-protein] dehydratase: fabZ.
Tetradecanoyl-[acp] + Malonyl-[acyl-carrier protein] => 3-Oxohexadecanoyl-[acp]. Tetradecanoyl-[acp] + Malonyl-[acyl-carrier protein] <=> 3-Oxohexadecanoyl-[acp] + CO2 + Acyl-carrier protein (R04968, EC 2.3.1.179). Catalysed by 3-oxoacyl-[acyl-carrier-protein] synthase II: fabF.
3-Oxohexadecanoyl-[acp] => (3R)-3-Hydroxypalmitoyl-[acyl-carrier protein]. (3R)-3-Hydroxypalmitoyl-[acyl-carrier protein] + NADP+ <=> 3-Oxohexadecanoyl-[acp] + NADPH + H+ (R04543, EC 1.1.1.100). Catalysed by 3-oxoacyl-[acyl-carrier protein] reductase: fabG.
(3R)-3-Hydroxypalmitoyl-[acyl-carrier protein] => trans-Hexadec-2-enoyl-[acp]. (3R)-3-Hydroxypalmitoyl-[acyl-carrier protein] <=> trans-Hexadec-2-enoyl-[acp] + H2O (R04544, EC 4.2.1.59). Catalysed by 3-hydroxyacyl-[acyl-carrier-protein] dehydratase: fabZ.
Acetyl-CoA => Malonyl-CoA. ATP + Acetyl-CoA + HCO3- <=> ADP + Orthophosphate + Malonyl-CoA (R00742, EC 6.4.1.2). Catalysed by acetyl-CoA carboxylase biotin carboxyl carrier protein: accB (M9426_01090).
Hexadecanoyl-[acp] => 3-Oxostearoyl-[acp]. Hexadecanoyl-[acp] + Malonyl-[acyl-carrier protein] <=> 3-Oxostearoyl-[acp] + Acyl-carrier protein + CO2 (R07762, EC 2.3.1.179). Catalysed by 3-oxoacyl-[acyl-carrier-protein] synthase II: fabF.
3-Oxostearoyl-[acp] => (3R)-3-Hydroxyoctadecanoyl-[acyl-carrier protein]. 3-Oxostearoyl-[acp] + NADPH + H+ <=> (3R)-3-Hydroxyoctadecanoyl-[acyl-carrier protein] + NADP+ (R07763, EC 1.1.1.100). Catalysed by 3-oxoacyl-[acyl-carrier protein] reductase: fabG.
(3R)-3-Hydroxyoctadecanoyl-[acyl-carrier protein] => (2E)-Octadecenoyl-[acp]. (3R)-3-Hydroxyoctadecanoyl-[acyl-carrier protein] <=> (2E)-Octadecenoyl-[acp] + H2O (R07764, EC 2.3.1.-, 4.2.1.-). Catalysed by 3-hydroxyacyl-[acyl-carrier-protein] dehydratase: fabZ.

This pathway is Fatty acid metabolism - Peptoniphilus genitalis.
KEGG pathway pgk01212
Class: Pathway map
